Pathway: Folate transport and metabolism - Yersinia pseudotuberculosis IP 32953 (serotype 1)
KEGG pathway ypo04981
Organism: Yersinia pseudotuberculosis IP 32953 (serotype 1) (Prokaryotes > Bacteria > Enterobacteria > Yersinia)
The steps and any description are KEGG's general ones. This genome's genes are matched to them by orthology.
Class: Organismal Systems > Digestive system

## Genes
* BZ17_3423: 5-formyltetrahydrofolate cyclo-ligase [K01934; EC 6.3.3.2]
* folA (BZ17_1928): dihydrofolate reductase [K00287; EC 1.5.1.3]
* BZ17_3763: beta-eliminating lyase family protein [K00600; EC 2.1.2.1]
* thyA (BZ17_3584): thymidylate synthase [K00560; EC 2.1.1.45]
* metH (BZ17_2944): methionine synthase [K00548; EC 2.1.1.13]
